Citric Acid Cycle in Prevotella copri DSM 18205
Subsystem of EMBL GEMs Prevotella copri DSM 18205, a genome-scale metabolic model of Prevotella copri DSM 18205. It holds 6 reactions and 6 genes.
The model file names no subsystems; reactions are grouped by the subsystem or pathway that their identifiers have in BiGG, VMH, KEGG or MetaCyc, so a group may be only a fragment of its pathway.

1. Fumarase (FUM), EC 4.2.1.2
   Fumarate + H2O ⇌ L-Malate  (cytosol)
   Genes: LK433_RS13685

2. Malate dehydrogenase (MDH), EC 1.1.1.37
   L-Malate + NAD+ ⇌ H+ + NADH + Oxaloacetate  (cytosol)
   Genes: LK433_RS00625

3. Citrate synthase (CS), EC 2.3.3.3
   Acetyl-CoA + H2O + Oxaloacetate → Citrate + CoA + H+  (cytosol)
   Genes: LK433_RS07040

4. Aconitase (ACONT), EC 4.2.1.3
   Citrate ⇌ Isocitrate  (cytosol)
   Genes: LK433_RS07035

5. Isocitrate dehydrogenase (NADP) (ICDHyr), EC 1.1.1.42
   Isocitrate + NADP+ ⇌ 2-Oxoglutarate + CO2 + NADPH  (cytosol)
   Genes: LK433_RS03655

6. 2 oxoglutarate decarboxylase (OXGDC), EC 4.1.1.71
   2-Oxoglutarate + H+ → CO2 + Succinic semialdehyde  (cytosol)
   Genes: menD